Pathway: Ubiquinone and other terpenoid-quinone biosynthesis - Bartonella sp. JB15
KEGG pathway bart00130
Organism: Bartonella sp. JB15 (Prokaryotes > Bacteria > Alphaproteobacteria > Bartonella)
Projected from a reference pathway through KEGG orthologs, so not all of it need apply to this organism.
Class: Metabolism > Metabolism of cofactors and vitamins

Ubiquinone (UQ), also called coenzyme Q, and plastoquinone (PQ) are electron carriers in oxidative phosphorylation and photosynthesis, respectively. The quinoid nucleus of ubiquinone is derived from the shikimate pathway; 4-hydroxybenzoate is directly formed from chorismate in bacteria, while it can be formed from either chorismate or tyrosine in yeast. The following biosynthesis of terpenoid moiety involves reactions of prenylation, decarboxylation, and three hydroxylations alternating with three methylations. The order of these reactions are somewhat different between bacteria and yeast. Phylloquinone (vitamin K1), menaquinone (vitamin K2), and tocopherol (vitamin E) are fat-soluble vitamins. Phylloquinone is a compound present in all photosynthetic plants serving as a cofactor for photosystem I-mediated electron transport. Menaquinone is an obligatory component of the electron-transfer pathway in bacteria.

Ubiquinone biosynthesis, prokaryotes, chorismate (+ polyprenyl-PP) => ubiquinol (module M00117, partly present):
1. Chorismate <=> 4-Hydroxybenzoate. Reaction R01302. No gene is listed for this step.
2. 4-Hydroxybenzoate + all-trans-Polyprenyl diphosphate => 4-Hydroxy-3-polyprenylbenzoate. all-trans-Polyprenyl diphosphate + 4-Hydroxybenzoate <=> 4-Hydroxy-3-polyprenylbenzoate + Diphosphate (R05000, EC 2.5.1.39). Catalysed by 4-hydroxybenzoate polyprenyltransferase: BJB15x_002780.
3. 4-Hydroxy-3-polyprenylbenzoate => 2-Polyprenylphenol. Reaction R04985. No gene is listed for this step.
4. 2-Polyprenylphenol => 2-Polyprenyl-6-hydroxyphenol. Reaction R08768. No gene is listed for this step.
5. 2-Polyprenyl-6-hydroxyphenol => 2-Polyprenyl-6-methoxyphenol. 2-Polyprenyl-6-hydroxyphenol + S-Adenosyl-L-methionine <=> 2-Polyprenyl-6-methoxyphenol + S-Adenosyl-L-homocysteine (R08769, EC 2.1.1.222). Catalysed by 2-polyprenyl-6-hydroxyphenyl methylase / 3-demethylubiquinone-9 3-methyltransferase: BJB15x_009140.
6. 2-Polyprenyl-6-methoxyphenol => 2-Methoxy-6-all-trans-polyprenyl-1,4-benzoquinol. 2-Polyprenyl-6-methoxyphenol + Oxygen <=> 2-Methoxy-6-all-trans-polyprenyl-1,4-benzoquinol + H2O (R12658, EC 1.14.13.-). Catalysed by 2-octaprenyl-6-methoxyphenol hydroxylase: BJB15x_006160, BJB15x_011430.
7. 2-Methoxy-6-all-trans-polyprenyl-1,4-benzoquinol => 5-Methoxy-2-methyl-3-(all-trans-polyprenyl)benzene-1,4-diol. S-Adenosyl-L-methionine + 2-Methoxy-6-all-trans-polyprenyl-1,4-benzoquinol <=> S-Adenosyl-L-homocysteine + 5-Methoxy-2-methyl-3-(all-trans-polyprenyl)benzene-1,4-diol (R09737, EC 2.1.1.201). Catalysed by demethylmenaquinone methyltransferase / 2-methoxy-6-polyprenyl-1,4-benzoquinol methylase: BJB15x_012620.
8. 5-Methoxy-2-methyl-3-(all-trans-polyprenyl)benzene-1,4-diol => 3-Demethylubiquinol. Reaction R12067. No gene is listed for this step.
9. 3-Demethylubiquinol => Ubiquinol. S-Adenosyl-L-methionine + 3-Demethylubiquinol <=> S-Adenosyl-L-homocysteine + Ubiquinol (R12657, EC 2.1.1.64). Catalysed by 2-polyprenyl-6-hydroxyphenyl methylase / 3-demethylubiquinone-9 3-methyltransferase: BJB15x_009140.

Further reactions:
* Demethylmenaquinol => Menaquinol. Demethylmenaquinol + S-Adenosyl-L-methionine <=> Menaquinol + S-Adenosyl-L-homocysteine (R09736, EC 2.1.1.163). Catalysed by demethylmenaquinone methyltransferase / 2-methoxy-6-polyprenyl-1,4-benzoquinol methylase: BJB15x_012620.
* 2-Polyprenyl-6-methoxyphenol + Oxygen <=> 2-Polyprenyl-6-methoxy-1,4-benzoquinone + H2O (R08773, EC 1.14.13.-). Catalysed by 2-octaprenyl-6-methoxyphenol hydroxylase: BJB15x_006160, BJB15x_011430.
* 2-Polyprenyl-6-methoxy-1,4-benzoquinone + S-Adenosyl-L-methionine <=> 2-Polyprenyl-3-methyl-6-methoxy-1,4-benzoquinone + S-Adenosyl-L-homocysteine (R08774). Catalysed by demethylmenaquinone methyltransferase / 2-methoxy-6-polyprenyl-1,4-benzoquinol methylase: BJB15x_012620.
